One subsystem of al1.chip19-batch13.240401_constrained (YahyaFarooqi/AntiGEM), a genome-scale metabolic model of Bacillus subtilis subsp. subtilis str. 168: 3 reactions and 4 genes.
The model file names no subsystems; reactions are grouped by the subsystem or pathway that their identifiers have in BiGG, VMH, KEGG or MetaCyc, so a group may be only a fragment of its pathway.

1. 2-oxoisovalerate dehydrogenase (acylating; 4-methyl-2-oxopentaoate), EC 1.2.1.25
   4-Methyl-2-oxopentanoate + CoA + NAD+ → CO2 + Isovaleryl-CoA + NADH  (cytosol)
   Genes: bkdAA [BSU24050] and bkdAB [BSU24040] and bkdB [BSU24030] and lpdV [BSU24060]
   Rhea 25179, 25180; KEGG R01651; MetaNetX MNXR102172

2. 2-oxoisovalerate dehydrogenase (acylating; 3-methyl-2-oxobutanoate), EC 1.2.1.25
   3-Methyl-2-oxobutanoate + CoA + NAD+ → CO2 + Isobutyryl-CoA + NADH  (cytosol)
   Genes: bkdAA [BSU24050] and bkdAB [BSU24040] and bkdB [BSU24030] and lpdV [BSU24060]
   Rhea 13997, 13999; KEGG R01210; MetaNetX MNXR102173

3. 2-oxoisovalerate dehydrogenase (acylating; 3-methyl-2-oxopentanoate), EC 1.2.1.25
   (S)-3-Methyl-2-oxopentanoate + CoA + NAD+ → 2-Methylbutanoyl-CoA + CO2 + NADH  (cytosol)
   Genes: bkdAA [BSU24050] and bkdAB [BSU24040] and bkdB [BSU24030] and lpdV [BSU24060]
   Rhea 30907, 30908; MetaNetX MNXR102174

Genes: bkdAA, bkdAB, bkdB, lpdV

Subsystem: Valine, leucine and isoleucine degradation